Arginine and proline metabolism in an organism or community that the file does not name
Subsystem of 2014_05_15_model (marichards/methanococcus), a genome-scale metabolic model of an organism or community that the file does not name. It holds 11 reactions and 7 genes.
The model file names no subsystems; reactions are grouped by the subsystem or pathway that their identifiers have in BiGG, VMH, KEGG or MetaCyc, so a group may be only a fragment of its pathway.

1. N2-Acetyl-L-ornithine:2-oxoglutarate aminotransferase, EC 2.6.1.11
   2-Oxoglutarate + N-Acetylornithine ⇌ L-Glutamate + 2-Acetamido-5-oxopentanoate  (cytosol)
   Genes: mmp1101

2. Acetyl-CoA:L-glutamate N-acetyltransferase, EC 2.3.1.1
   Acetyl-CoA + L-Glutamate → H + CoA + N-Acetyl-L-glutamate  (cytosol)
   Genes: mmp0897

3. N2-Acetyl-L-ornithine:L-glutamate N-acetyltransferase, EC 2.3.1.35
   L-Glutamate + N-Acetylornithine ⇌ N-Acetyl-L-glutamate + Ornithine  (cytosol)
   Genes: mmp0897

4. ATP:N-acetyl-L-glutamate 5-phosphotransferase, EC 2.7.2.8
   H + ATP + N-Acetyl-L-glutamate ⇌ ADP + n-acetylglutamyl-phosphate  (cytosol)
   Genes: mmp0063

5. N-Acetyl-L-glutamate-5-semialdehyde:NADP+ 5-oxidoreductase, EC 1.2.1.38
   NADPH + n-acetylglutamyl-phosphate → NADP + Phosphate + 2-Acetamido-5-oxopentanoate  (cytosol)
   Genes: mmp0116

6. Carbamoyl-phosphate:L-ornithine carbamoyltransferase, EC 2.1.3.3
   Carbamoylphosphate + Ornithine → 2 H + Phosphate + Citrulline  (cytosol)
   Genes: mmp0553

7. N2-Acetyl-L-ornithine amidohydrolase, EC 3.5.1.14, 3.5.1.16
   H2O + N-Acetylornithine ⇌ Acetate + Ornithine  (cytosol)
   Genes: mmp1398

8. L-Ornithine carboxy-lyase, EC 4.1.1.17
   H + Ornithine → CO2 + Putrescine  (cytosol)

9. L-Ornithine ammonia-lyase(cyclizing), EC 4.3.1.12
   Ornithine → H + NH3 + L-Proline  (cytosol)

10. Agmatine amidinohydrolase, EC 3.5.3.11
   H2O + Agmatine → Putrescine + Urea  (cytosol)
   Genes: mmp1585

11. L-glutamate 5-semialdehyde dehydratase (spontaneous)
   L-Glutamate5-semialdehyde → H + H2O + 1-Pyrroline-5-carboxylate  (cytosol)

Genes: mmp1101, mmp0897, mmp0116, mmp0553, mmp1398, mmp0063, mmp1585